One subsystem of MAGs_co_1157 (ParkinsonLab/ChickenGIT_modeling), a genome-scale metabolic model of an organism or community that the file does not name: 3 reactions and 2 genes.

1. 3-oxoadipate:NAD+ oxidoreductase, EC 1.3.1.32
   H+ + NADH + Maleylacetate -> NAD + 3-Oxoadipate  (cytosol)
   Genes: MAGs_co_1157_fna1_36843_38258 or MAGs_co_1157_fna6_9766_11169

2. 3-oxoadipate:NADP+ oxidoreductase, EC 1.3.1.32
   H+ + NADPH + Maleylacetate -> NADP + 3-Oxoadipate  (cytosol)
   Genes: MAGs_co_1157_fna1_36843_38258 or MAGs_co_1157_fna6_9766_11169

3. maleylacetate reductase, EC 1.3.1.32
   H+ + NADH + 5-Methylmaleylacetate -> NAD + 2-Methyl-3-oxoadipate  (cytosol)
   Genes: MAGs_co_1157_fna1_36843_38258 or MAGs_co_1157_fna6_9766_11169

Genes: MAGs_co_1157_fna1_36843_38258, MAGs_co_1157_fna6_9766_11169

Subsystem: 4,5-dichlorocatechol degradation